Glutathione metabolism in Myxococcus stipitatus (strain DSM 14675 / JCM 12634 / Mx s8)
Subsystem of Path2Models BMID000000142476, a genome-scale metabolic model of Myxococcus stipitatus (strain DSM 14675 / JCM 12634 / Mx s8). It holds 15 reactions and 25 genes.
The model assigns no subsystems; reactions are grouped by the KEGG pathway of their KEGG reaction, so a group may be only a fragment of its pathway. Arrows are two-way because the pipeline did not curate directions.

1. 6-phospho-D-gluconate:NADP+ 2-oxidoreductase (decarboxylating) (MNXR2793_i), EC 1.1.1.-, 1.1.1.44
   CO(2) + D-ribulose 5-phosphate(2-) + NADPH ⇌ 6-phosphonatooxy-D-gluconate + NADP(+)  (intracellular)
   Genes: MYSTI_00999
   KEGG R01528

2. D-glucose-6-phosphate:NADP+ 1-oxidoreductase (MNXR2456_i), EC 1.1.1.49
   H(+) + 6-O-phosphono-D-glucono-1,5-lactone + NADPH ⇌ NADP(+) + beta-D-glucose 6-phosphate(2-)  (intracellular)
   Genes: MYSTI_01001
   KEGG R00835, R02736

3. Isocitrate:NADP+ oxidoreductase (decarboxylating) (MNXR31729_i), EC 1.1.1.42
   CO(2) + 2-oxoglutarate + NADPH ⇌ NADP(+) + isocitrate(3-)  (intracellular)
   Genes: MYSTI_04436 or MYSTI_06958
   KEGG R00267

4. S-adenosylmethioninamine:spermidine 3-aminopropyltransferase (MNXR4895_i), EC 2.5.1.16, 2.5.1.22
   H(+) + 5'-S-methyl-5'-thioadenosine + spermine(4+) ⇌ spermidine(3+) + S-adenosylmethioninaminium  (intracellular)
   Genes: MYSTI_01233 or MYSTI_06053
   KEGG R02869

5. S-adenosylmethioninamine:putrescine 3-aminopropyltransferase (MNXR4892_i), EC 2.5.1.16
   H(+) + spermidine(3+) + 5'-S-methyl-5'-thioadenosine ⇌ putrescine + S-adenosylmethioninaminium  (intracellular)
   Genes: MYSTI_01233 or MYSTI_06053
   KEGG R01920

6. S-adenosylmethioninamine:cadaverine 3-aminopropyltransferase (MNXR60752_i), EC 2.5.1.16
   H(+) + 5'-S-methyl-5'-thioadenosine + aminopropylcadaverine ⇌ S-adenosylmethioninaminium + cadaverine  (intracellular)
   Genes: MYSTI_01233 or MYSTI_06053
   KEGG R08359

7. (5-Glutamyl)-peptide:amino-acid 5-glutamyltransferase (MNXR48635_i), EC 2.3.2.2
   H2O + R-S-Glutathione ⇌ H(+) + R-S-Cysteinylglycine + L-glutamate  (intracellular)
   Genes: MYSTI_01401
   KEGG R03916

8. R04951 (MNXR15854_i), EC 3.4.11.1, 3.4.11.2, 3.4.11.23, 3.4.13.-
   H2O + R-S-Cysteinylglycine ⇌ S-alkyl-L-cysteine + glycine  (intracellular)
   Genes: MYSTI_00649 or MYSTI_05456
   KEGG R04951

9. gamma-L-glutamyl-L-cysteine:glycine ligase (ADP-forming) (MNXR2832_i), EC 6.3.2.3
   H(+) + glutathione + ADP + phosphate ⇌ glycine + ATP + L-gamma-glutamyl-L-cysteinate(1-)  (intracellular)
   Genes: MYSTI_00015
   KEGG R00497

10. L-glutamate:L-cysteine gamma-ligase (ADP-forming) (MNXR32879_i), EC 6.3.2.2
   H(+) + L-gamma-glutamyl-L-cysteinate(1-) + ADP + phosphate ⇌ ATP + L-cysteine zwitterion + L-glutamate  (intracellular)
   Genes: MYSTI_06398
   KEGG R00894

11. L-cysteinylglycine dipeptidase (MNXR718_i), EC 3.4.11.1, 3.4.11.2, 3.4.11.23, 3.4.13.-, 3.4.13.18, 3.4.13.3
   H2O + L-cysteinylglycine ⇌ glycine + L-cysteine zwitterion  (intracellular)
   Genes: MYSTI_00649 or MYSTI_05456
   KEGG R00899

12. glutathione gamma-glutamylaminopeptidase (MNXR31648_i), EC 2.3.2.2, 3.4.11.4, 3.4.19.13
   H2O + glutathione ⇌ L-cysteinylglycine + L-glutamate  (intracellular)
   Genes: MYSTI_01401
   KEGG R00494

13. glutathione:L-amino-acid 5-glutamyltransferase (MNXR54737_i), EC 2.3.2.2
   H(+) + an L-amino acid + glutathione ⇌ 5-L-glutamyl amino acid + L-cysteinylglycine  (intracellular)
   Genes: MYSTI_01401
   KEGG R01262

14. RX:glutathione R-transferase (MNXR51629_i), EC 2.5.1.18
   hexyl group + R-S-Glutathione ⇌ glutathione + RX  (intracellular)
   Genes: MYSTI_00635 or MYSTI_00872 or MYSTI_00882 or MYSTI_01444 or MYSTI_01445 or MYSTI_01621 or MYSTI_01622 or MYSTI_04015 or MYSTI_06516 or MYSTI_06737 or MYSTI_06840 or MYSTI_07402
   KEGG R03522

15. glutathione:hydrogen-peroxide oxidoreductase (MNXR2828_i), EC 1.11.1.9
   hydrogen peroxide + 2 glutathione ⇌ glutathione disulfide(2-) + 2 H2O  (intracellular)
   Genes: MYSTI_02780 or MYSTI_03989
   KEGG R00274

Genes: MYSTI_00999, MYSTI_01001, MYSTI_01233, MYSTI_06053, MYSTI_00649, MYSTI_05456, MYSTI_01401, MYSTI_02780, MYSTI_03989, MYSTI_04436, MYSTI_06958, MYSTI_00015, MYSTI_06398, MYSTI_00635, MYSTI_00872, MYSTI_00882, MYSTI_01444, MYSTI_01445, MYSTI_01621, MYSTI_01622, MYSTI_04015, MYSTI_06516, MYSTI_06737, MYSTI_06840, MYSTI_07402